Terpenoid backbone biosynthesis in Lactiplantibacillus pentosus
Subsystem of Lactobacillus pentosus strain RI-031 (Tjmoutinho/Lactobacillus), a genome-scale metabolic model of Lactiplantibacillus pentosus. It holds 9 reactions and 14 genes.
The model file names no subsystems; reactions are grouped by the subsystem or pathway that their identifiers have in BiGG, VMH, KEGG or MetaCyc, so a group may be only a fragment of its pathway.

reaction | equation | compartment | EC | gene rule | PMID
ATP:(R)-mevalonate 5-phosphotransferase | ATP + Mevalonic acid <-> ADP + H+ + 5-phosphomevalonate | cytosol | 2.7.1.36 | 1589_._20_._peg_._997 or (1589_._20_._peg_._1108 or 1589_._20_._peg_._1369 or 1589_._20_._peg_._2656 or 1589_._20_._peg_._3586) | -
ATP:(R)-5-phosphomevalonate phosphotransferase | ATP + H+ + 5-phosphomevalonate <-> ADP + 5-diphosphomevalonate | cytosol | 2.7.4.2 | 1589_._20_._peg_._999 | -
ATP:(R)-5-diphosphomevalonate carboxy-lyase (adding ATP; isopentenyl-diphosphate-forming) | ATP + 5-diphosphomevalonate -> ADP + Phosphate + CO2 + Isopentenyldiphosphate | cytosol | 4.1.1.33 | 1589_._20_._peg_._998 | -
trans,trans-Farnesyl-diphosphate:isopentenyl-diphosphate farnesyltranstransferase | Isopentenyldiphosphate + Farnesyldiphosphate -> PPi + H+ + Geranylgeranyl diphosphate | cytosol | 2.5.1.29 | (1589_._20_._peg_._1748 or 1589_._20_._peg_._1817) or 1589_._20_._peg_._1749 | -
Isopentenyl-diphosphate delta3-delta2-isomerase | Isopentenyldiphosphate <-> DMAPP | cytosol | 5.3.3.2 | 1589_._20_._peg_._1000 | -
Dimethylallyl-diphosphate:isopentenyl-diphosphate | Isopentenyldiphosphate + DMAPP -> PPi + H+ + Geranyldiphosphate | cytosol | 2.5.1.1 | 1589_._20_._peg_._693 | -
Geranyl-diphosphate:isopentenyl-diphosphate geranyltrans-transferase | Isopentenyldiphosphate + Geranyldiphosphate -> PPi + H+ + Farnesyldiphosphate | cytosol | 2.5.1.10 | 1589_._20_._peg_._693 or 1589_._20_._peg_._693 | -
Undecaprenyl diphosphate synthase | 8 Isopentenyldiphosphate + Farnesyldiphosphate <-> 8 PPi + 8 H+ + Bactoprenyl diphosphate | cytosol | 2.5.1.31 | 1589_._20_._peg_._1413 | -
(R)-Mevalonate:NAD+ oxidoreductase (CoA-acetylating) | 2 NAD + CoA + Mevalonic acid <-> 2 NADH + 2 H+ + HMG-CoA | cytosol | 1.1.1.88 | 1589_._20_._peg_._417 | -

Genes: 1589_._20_._peg_._1748, 1589_._20_._peg_._1817, 1589_._20_._peg_._1749, 1589_._20_._peg_._1000, 1589_._20_._peg_._998, 1589_._20_._peg_._997, 1589_._20_._peg_._1108, 1589_._20_._peg_._1369, 1589_._20_._peg_._2656, 1589_._20_._peg_._3586, 1589_._20_._peg_._417, 1589_._20_._peg_._693, 1589_._20_._peg_._999, 1589_._20_._peg_._1413